The Consensus Genome-Scale Metabolic Model of Yeast (hongzhonglu/digital_cell_course): Transport [c, erm]
Organism: Saccharomyces cerevisiae S288C
72 reactions and 3 genes.

- laurate [cytoplasm] <=> laurate [endoplasmic reticulum membrane]. laurate transport, cytoplasm-ER membrane, no gene assigned.
- myristate [cytoplasm] <=> myristate [endoplasmic reticulum membrane]. myristate transport, cytoplasm-ER membrane, no gene assigned.
- palmitate [cytoplasm] <=> palmitate [endoplasmic reticulum membrane]. palmitate transport, cytoplasm-ER membrane, no gene assigned.
- palmitoleate [cytoplasm] <=> palmitoleate [endoplasmic reticulum membrane]. palmitoleate transport, cytoplasm-ER membrane, no gene assigned.
- stearate [cytoplasm] <=> stearate [endoplasmic reticulum membrane]. stearate transport, cytoplasm-ER membrane, no gene assigned.
- oleate [cytoplasm] <=> oleate [endoplasmic reticulum membrane]. oleate transport, cytoplasm-ER membrane, no gene assigned.
- malonyl-CoA [cytoplasm] <=> malonyl-CoA [endoplasmic reticulum membrane]. malonyl-CoA transport, cytoplasm-ER membrane, no gene assigned.
- lauroyl-CoA [cytoplasm] <=> lauroyl-CoA [endoplasmic reticulum membrane]. lauroyl-CoA transport, cytoplasm-ER membrane, no gene assigned.
- myristoyl-CoA [cytoplasm] <=> myristoyl-CoA [endoplasmic reticulum membrane]. myristoyl-CoA transport, cytoplasm-ER membrane, no gene assigned.
- palmitoyl-CoA [cytoplasm] <=> palmitoyl-CoA [endoplasmic reticulum membrane]. palmitoyl-CoA transport, cytoplasm-ER membrane, no gene assigned.
- palmitoleoyl-CoA(4-) [cytoplasm] <=> palmitoleoyl-CoA(4-) [endoplasmic reticulum membrane]. palmitoleoyl-CoA transport, cytoplasm-ER membrane, no gene assigned.
- stearoyl-CoA [cytoplasm] <=> stearoyl-CoA [endoplasmic reticulum membrane]. stearoyl-CoA transport, cytoplasm-ER membrane, no gene assigned.
- oleoyl-CoA [cytoplasm] <=> oleoyl-CoA [endoplasmic reticulum membrane]. oleoyl-CoA transport, cytoplasm-ER membrane, no gene assigned.
- icosanoyl-CoA [cytoplasm] <=> icosanoyl-CoA [endoplasmic reticulum membrane]. icosanoyl-CoA transport, cytoplasm-ER membrane, no gene assigned.
- docosanoyl-CoA [cytoplasm] <=> docosanoyl-CoA [endoplasmic reticulum membrane]. docosanoyl-CoA transport, cytoplasm-ER membrane, no gene assigned.
- tetracosanoyl-CoA [cytoplasm] <=> tetracosanoyl-CoA [endoplasmic reticulum membrane]. tetracosanoyl-CoA transport, cytoplasm-ER membrane, no gene assigned.
- hexacosanoyl-CoA [cytoplasm] <=> hexacosanoyl-CoA [endoplasmic reticulum membrane]. hexacosanoyl-CoA transport, cytoplasm-ER membrane, no gene assigned.
- H+ [cytoplasm] <=> H+ [endoplasmic reticulum membrane]. H+ transport, cytoplasm-ER membrane, no gene assigned.
- H2O [cytoplasm] <=> H2O [endoplasmic reticulum membrane]. H2O transport, cytoplasm-ER membrane, encoded by AQY2 or AQY1.
- CO2 [cytoplasm] <=> CO2 [endoplasmic reticulum membrane]. CO2 transport, cytoplasm-ER membrane, no gene assigned.
- CoA [cytoplasm] <=> CoA [endoplasmic reticulum membrane]. coenzyme A transport, cytoplasm-ER membrane, no gene assigned.
- NADPH [cytoplasm] <=> NADPH [endoplasmic reticulum membrane]. NADPH transport, cytoplasm-ER membrane, no gene assigned.
- NADP(+) [cytoplasm] <=> NADP(+) [endoplasmic reticulum membrane]. NADP(+) transport, cytoplasm-ER membrane, no gene assigned.
- oxygen [cytoplasm] <=> oxygen [endoplasmic reticulum membrane]. O2 transport, cytoplasm-ER membrane, no gene assigned.
- NADH [cytoplasm] <=> NADH [endoplasmic reticulum membrane]. NADH transport, cytoplasm-ER membrane, no gene assigned.
- NAD [cytoplasm] <=> NAD [endoplasmic reticulum membrane]. NAD transport, cytoplasm-ER membrane, no gene assigned.
- glycerol 3-phosphate [cytoplasm] <=> glycerol 3-phosphate [endoplasmic reticulum membrane]. glycerol 3-phosphate transport, cytoplasm-ER membrane, no gene assigned.
- dihydroxyacetone phosphate [cytoplasm] <=> dihydroxyacetone phosphate [endoplasmic reticulum membrane]. dihydroxyacetone phosphate transport, cytoplasm-ER membrane, no gene assigned.
- diphosphate [cytoplasm] <=> diphosphate [endoplasmic reticulum membrane]. diphosphate transport, cytoplasm-ER membrane, no gene assigned.
- phosphate [cytoplasm] <=> phosphate [endoplasmic reticulum membrane]. phosphate transport, cytoplasm-ER membrane, no gene assigned.
- CTP [cytoplasm] <=> CTP [endoplasmic reticulum membrane]. CTP transport, cytoplasm-ER membrane, no gene assigned.
- CDP [cytoplasm] <=> CDP [endoplasmic reticulum membrane]. CDP transport, cytoplasm-ER membrane, no gene assigned.
- CMP [cytoplasm] <=> CMP [endoplasmic reticulum membrane]. CMP transport, cytoplasm-ER membrane, no gene assigned.
- CDP-ethanolamine [cytoplasm] <=> CDP-ethanolamine [endoplasmic reticulum membrane]. CDP-ethanolamine transport, cytoplasm-ER membrane, no gene assigned.
- CDP-choline [cytoplasm] <=> CDP-choline [endoplasmic reticulum membrane]. CDP-choline transport, cytoplasm-ER membrane, no gene assigned.
- ATP [cytoplasm] <=> ATP [endoplasmic reticulum membrane]. ATP transport, cytoplasm-ER membrane, no gene assigned.
- AMP [cytoplasm] <=> AMP [endoplasmic reticulum membrane]. AMP transport, cytoplasm-ER membrane, no gene assigned.
- L-serine [cytoplasm] <=> L-serine [endoplasmic reticulum membrane]. L-serine transport, cytoplasm-ER membrane, encoded by GAP1.
- myo-inositol [cytoplasm] <=> myo-inositol [endoplasmic reticulum membrane]. myo-inositol transport, cytoplasm-ER membrane, no gene assigned.
- S-adenosyl-L-methionine [cytoplasm] <=> S-adenosyl-L-methionine [endoplasmic reticulum membrane]. S-adenosyl-L-methionine transport, cytoplasm-ER membrane, no gene assigned.
- S-adenosyl-L-homocysteine [cytoplasm] <=> S-adenosyl-L-homocysteine [endoplasmic reticulum membrane]. S-adenosyl-L-homocysteine transport, cytoplasm-ER membrane, no gene assigned.
- episterol [cytoplasm] <=> episterol [endoplasmic reticulum membrane]. episterol transport, cytoplasm-ER membrane, no gene assigned.
- fecosterol [cytoplasm] <=> fecosterol [endoplasmic reticulum membrane]. fecosterol transport, cytoplasm-ER membrane, no gene assigned.
- lanosterol [cytoplasm] <=> lanosterol [endoplasmic reticulum membrane]. lanosterol transport, cytoplasm-ER membrane, no gene assigned.
- ergosterol [cytoplasm] <=> ergosterol [endoplasmic reticulum membrane]. ergosterol transport, cytoplasm-ER membrane, no gene assigned.
- zymosterol [cytoplasm] <=> zymosterol [endoplasmic reticulum membrane]. zymosterol transport, cytoplasm-ER membrane, no gene assigned.
- diglyceride (1-16:0, 2-16:1) [cytoplasm] <=> diglyceride (1-16:0, 2-16:1) [endoplasmic reticulum membrane]. diglyceride (1-16:0, 2-16:1) transport, cytoplasm-ER membrane, no gene assigned.
- diglyceride (1-16:1, 2-16:1) [cytoplasm] <=> diglyceride (1-16:1, 2-16:1) [endoplasmic reticulum membrane]. diglyceride (1-16:1, 2-16:1) transport, cytoplasm-ER membrane, no gene assigned.
- diglyceride (1-18:0, 2-16:1) [cytoplasm] <=> diglyceride (1-18:0, 2-16:1) [endoplasmic reticulum membrane]. diglyceride (1-18:0, 2-16:1) transport, cytoplasm-ER membrane, no gene assigned.
- diglyceride (1-18:1, 2-16:1) [cytoplasm] <=> diglyceride (1-18:1, 2-16:1) [endoplasmic reticulum membrane]. diglyceride (1-18:1, 2-16:1) transport, cytoplasm-ER membrane, no gene assigned.
- diglyceride (1-16:0, 2-18:1) [cytoplasm] <=> diglyceride (1-16:0, 2-18:1) [endoplasmic reticulum membrane]. diglyceride (1-16:0, 2-18:1) transport, cytoplasm-ER membrane, no gene assigned.
- diglyceride (1-16:1, 2-18:1) [cytoplasm] <=> diglyceride (1-16:1, 2-18:1) [endoplasmic reticulum membrane]. diglyceride (1-16:1, 2-18:1) transport, cytoplasm-ER membrane, no gene assigned.
- diglyceride (1-18:0, 2-18:1) [cytoplasm] <=> diglyceride (1-18:0, 2-18:1) [endoplasmic reticulum membrane]. diglyceride (1-18:0, 2-18:1) transport, cytoplasm-ER membrane, no gene assigned.
- diglyceride (1-18:1, 2-18:1) [cytoplasm] <=> diglyceride (1-18:1, 2-18:1) [endoplasmic reticulum membrane]. diglyceride (1-18:1, 2-18:1) transport, cytoplasm-ER membrane, no gene assigned.
- 1-phosphatidyl-1D-myo-inositol (1-16:0, 2-16:1) [cytoplasm] <=> 1-phosphatidyl-1D-myo-inositol (1-16:0, 2-16:1) [endoplasmic reticulum membrane]. 1-phosphatidyl-1D-myo-inositol (1-16:0, 2-16:1) transport, cytoplasm-ER membrane, no gene assigned.
- 1-phosphatidyl-1D-myo-inositol (1-16:1, 2-16:1) [cytoplasm] <=> 1-phosphatidyl-1D-myo-inositol (1-16:1, 2-16:1) [endoplasmic reticulum membrane]. 1-phosphatidyl-1D-myo-inositol (1-16:1, 2-16:1) transport, cytoplasm-ER membrane, no gene assigned.
- 1-phosphatidyl-1D-myo-inositol (1-18:0, 2-16:1) [cytoplasm] <=> 1-phosphatidyl-1D-myo-inositol (1-18:0, 2-16:1) [endoplasmic reticulum membrane]. 1-phosphatidyl-1D-myo-inositol (1-18:0, 2-16:1) transport, cytoplasm-ER membrane, no gene assigned.
- 1-phosphatidyl-1D-myo-inositol (1-18:1, 2-16:1) [cytoplasm] <=> 1-phosphatidyl-1D-myo-inositol (1-18:1, 2-16:1) [endoplasmic reticulum membrane]. 1-phosphatidyl-1D-myo-inositol (1-18:1, 2-16:1) transport, cytoplasm-ER membrane, no gene assigned.
- 1-phosphatidyl-1D-myo-inositol (1-16:0, 2-18:1) [cytoplasm] <=> 1-phosphatidyl-1D-myo-inositol (1-16:0, 2-18:1) [endoplasmic reticulum membrane]. 1-phosphatidyl-1D-myo-inositol (1-16:0, 2-18:1) transport, cytoplasm-ER membrane, no gene assigned.
- 1-phosphatidyl-1D-myo-inositol (1-16:1, 2-18:1) [cytoplasm] <=> 1-phosphatidyl-1D-myo-inositol (1-16:1, 2-18:1) [endoplasmic reticulum membrane]. 1-phosphatidyl-1D-myo-inositol (1-16:1, 2-18:1) transport, cytoplasm-ER membrane, no gene assigned.
- 1-phosphatidyl-1D-myo-inositol (1-18:0, 2-18:1) [cytoplasm] <=> 1-phosphatidyl-1D-myo-inositol (1-18:0, 2-18:1) [endoplasmic reticulum membrane]. 1-phosphatidyl-1D-myo-inositol (1-18:0, 2-18:1) transport, cytoplasm-ER membrane, no gene assigned.
- 1-phosphatidyl-1D-myo-inositol (1-18:1, 2-18:1) [cytoplasm] <=> 1-phosphatidyl-1D-myo-inositol (1-18:1, 2-18:1) [endoplasmic reticulum membrane]. 1-phosphatidyl-1D-myo-inositol (1-18:1, 2-18:1) transport, cytoplasm-ER membrane, no gene assigned.
- sn-glycero-3-phosphocholine [endoplasmic reticulum membrane] <=> sn-glycero-3-phosphocholine [cytoplasm]. sn-glycero-3-phosphocholine transport, ER membrane-cytoplasm, no gene assigned.
- ergosterol ester backbone [endoplasmic reticulum membrane] <=> ergosterol ester backbone [cytoplasm]. ergosterol ester transport, ER membrane-cytoplasm, no gene assigned. pseudo-reaction part of the SLIMEr formalism (PR #112); units in mg/gDWh
- phosphatidyl-L-serine backbone [endoplasmic reticulum membrane] <=> phosphatidyl-L-serine backbone [cytoplasm]. phosphatidyl-L-serine transport, ER membrane-cytoplasm, no gene assigned. pseudo-reaction part of the SLIMEr formalism (PR #112); units in mg/gDWh
- phosphatidylcholine backbone [endoplasmic reticulum membrane] <=> phosphatidylcholine backbone [cytoplasm]. phosphatidylcholine transport, ER membrane-cytoplasm, no gene assigned. pseudo-reaction part of the SLIMEr formalism (PR #112); units in mg/gDWh
- phosphatidylethanolamine backbone [endoplasmic reticulum membrane] <=> phosphatidylethanolamine backbone [cytoplasm]. phosphatidylethanolamine transport, ER membrane-cytoplasm, no gene assigned. pseudo-reaction part of the SLIMEr formalism (PR #112); units in mg/gDWh
- triglyceride backbone [endoplasmic reticulum membrane] <=> triglyceride backbone [cytoplasm]. triglyceride transport, ER membrane-cytoplasm, no gene assigned. pseudo-reaction part of the SLIMEr formalism (PR #112); units in mg/gDWh
- phosphatidate backbone [endoplasmic reticulum membrane] => phosphatidate backbone [cytoplasm]. phosphatidate transport, no gene assigned. pseudo-reaction part of the SLIMEr formalism (PR #112); units in mg/gDWh
- diglyceride backbone [endoplasmic reticulum membrane] => diglyceride backbone [cytoplasm]. diglyceride transport, no gene assigned. pseudo-reaction part of the SLIMEr formalism (PR #112); units in mg/gDWh
- sn-2-acyl-1-lysophosphatidylinositol backbone [endoplasmic reticulum membrane] => sn-2-acyl-1-lysophosphatidylinositol backbone [cytoplasm]. sn-2-acyl-1-lysophosphatidylinositol transport, no gene assigned. pseudo-reaction part of the SLIMEr formalism (PR #112); units in mg/gDWh
- ATP [cytoplasm] + ADP [endoplasmic reticulum membrane] <=> ADP [cytoplasm] + ATP [endoplasmic reticulum membrane]. ATP transport (EC 2.7.4.6), no gene assigned. added after Gapfilling (PR #185); rhea:34999; unknown transporter

Genes: AQY2, AQY1, GAP1